ATP-driven transport in an organism or community that the file does not name
Subsystem of 230 (emmaatlls/git_repository_emma), a genome-scale metabolic model of an organism or community that the file does not name. It holds 11 reactions and 5 genes.
The model file names no subsystems; reactions are grouped by the subsystem or pathway that their identifiers have in BiGG, VMH, KEGG or MetaCyc, so a group may be only a fragment of its pathway.

1. L-arginine transport via ABC system (ARGabc), EC 3.6.3.21
   L-Arginine [extracellular space] + ATP [cytosol] + H2O [cytosol] -> ADP [cytosol] + L-Arginine [cytosol] + H+ [cytosol] + Phosphate [cytosol]
   Genes: OLAFBI_01234 or OLAFBI_01493
   Rhea 29879, 29880; MetaNetX MNXR95952

2. L-asparagine transport via ABC system (ASNabc)
   L-Asparagine [extracellular space] + ATP [cytosol] + H2O [cytosol] -> ADP [cytosol] + L-Asparagine [cytosol] + H+ [cytosol] + Phosphate [cytosol]
   Genes: OLAFBI_01234
   MetaNetX MNXR96065

3. Glycine transport via ABC system (GLYabc)
   ATP [cytosol] + Glycine [extracellular space] + H2O [cytosol] -> ADP [cytosol] + Glycine [cytosol] + H+ [cytosol] + Phosphate [cytosol]
   Genes: OLAFBI_01234
   MetaNetX MNXR100367

4. L-lysine transport via ABC system (LYSabc), EC 3.6.3.21
   ATP [cytosol] + H2O [cytosol] + L-Lysine [extracellular space] -> ADP [cytosol] + H+ [cytosol] + L-Lysine [cytosol] + Phosphate [cytosol]
   Genes: OLAFBI_01234
   Rhea 29887, 29888; MetaNetX MNXR101265

5. NAabc
   ATP [cytosol] + H2O [cytosol] + Sodium [extracellular space] -> ADP [cytosol] + H+ [cytosol] + Sodium [cytosol] + Phosphate [cytosol]
   Genes: OLAFBI_02032 or OLAFBI_03118

6. NO3abc
   ATP [cytosol] + H2O [cytosol] + Nitrate [extracellular space] -> ADP [cytosol] + H+ [cytosol] + Nitrate [cytosol] + Phosphate [cytosol]
   Genes: OLAFBI_02201

7. PHEabc
   ATP [cytosol] + H2O [cytosol] + L-Phenylalanine [extracellular space] -> ADP [cytosol] + H+ [cytosol] + L-Phenylalanine [cytosol] + Phosphate [cytosol]
   Genes: OLAFBI_01234

8. L-serine transport via ABC system (SERabc)
   ATP [cytosol] + H2O [cytosol] + L-Serine [extracellular space] -> ADP [cytosol] + H+ [cytosol] + Phosphate [cytosol] + L-Serine [cytosol]
   Genes: OLAFBI_01234
   MetaNetX MNXR104351

9. L-threonine transport via ABC system (THRabc)
   ATP [cytosol] + H2O [cytosol] + L-Threonine [extracellular space] -> ADP [cytosol] + H+ [cytosol] + Phosphate [cytosol] + L-Threonine [cytosol]
   Genes: OLAFBI_01234
   MetaNetX MNXR104849

10. TRPabc
   ATP [cytosol] + H2O [cytosol] + L-Tryptophan [extracellular space] -> ADP [cytosol] + H+ [cytosol] + Phosphate [cytosol] + L-Tryptophan [cytosol]
   Genes: OLAFBI_01234

11. TYRabc
   ATP [cytosol] + H2O [cytosol] + L-Tyrosine [extracellular space] -> ADP [cytosol] + H+ [cytosol] + Phosphate [cytosol] + L-Tyrosine [cytosol]
   Genes: OLAFBI_01234